SH3 and cysteine-rich domain-containing protein 3 (gene STAC3, UniProt Q96MF2, HMDBP10948, locus 12q13.3) (part 1 of 2)

Organism: Homo sapiens
General function: Involved in intracellular signaling pathway
Domains: C1_1 (PF00130), SH3_1 (PF00018), SH3_2 (PF07653)

Associated metabolites
DG(14:0/14:0/0:0); DG(14:0/14:1(9Z)/0:0); DG(14:0/15:0/0:0); DG(14:0/16:0/0:0); DG(14:0/16:1(9Z)/0:0); DG(14:0/18:0/0:0); DG(14:0/18:1(11Z)/0:0); DG(14:0/18:1(9Z)/0:0); DG(14:0/18:2(9Z,12Z)/0:0); DG(14:0/18:3(6Z,9Z,12Z)/0:0); DG(14:0/18:3(9Z,12Z,15Z)/0:0); DG(14:0/18:4(6Z,9Z,12Z,15Z)/0:0); DG(14:0/20:0/0:0); DG(14:0/20:1(11Z)/0:0); DG(14:0/20:2(11Z,14Z)/0:0); DG(14:0/20:3(5Z,8Z,11Z)/0:0); DG(14:0/20:3(8Z,11Z,14Z)/0:0); DG(14:0/20:4(5Z,8Z,11Z,14Z)/0:0); DG(14:0/20:4(8Z,11Z,14Z,17Z)/0:0); DG(14:0/20:5(5Z,8Z,11Z,14Z,17Z)/0:0); DG(14:0/22:0/0:0); DG(14:0/22:1(13Z)/0:0); DG(14:0/22:2(13Z,16Z)/0:0); DG(14:0/22:4(7Z,10Z,13Z,16Z)/0:0); DG(14:0/22:5(4Z,7Z,10Z,13Z,16Z)/0:0); DG(14:0/22:5(7Z,10Z,13Z,16Z,19Z)/0:0); DG(14:0/22:6(4Z,7Z,10Z,13Z,16Z,19Z)/0:0); DG(14:0/24:0/0:0); DG(14:0/24:1(15Z)/0:0); DG(14:1(9Z)/14:0/0:0); DG(14:1(9Z)/14:1(9Z)/0:0); DG(14:1(9Z)/15:0/0:0); DG(14:1(9Z)/16:0/0:0); DG(14:1(9Z)/16:1(9Z)/0:0); DG(14:1(9Z)/18:0/0:0); DG(14:1(9Z)/18:1(11Z)/0:0); DG(14:1(9Z)/18:1(9Z)/0:0); DG(14:1(9Z)/18:2(9Z,12Z)/0:0); DG(14:1(9Z)/18:3(6Z,9Z,12Z)/0:0); DG(14:1(9Z)/18:3(9Z,12Z,15Z)/0:0); DG(14:1(9Z)/18:4(6Z,9Z,12Z,15Z)/0:0); DG(14:1(9Z)/20:0/0:0); DG(14:1(9Z)/20:1(11Z)/0:0); DG(14:1(9Z)/20:2(11Z,14Z)/0:0); DG(14:1(9Z)/20:3(5Z,8Z,11Z)/0:0); DG(14:1(9Z)/20:3(8Z,11Z,14Z)/0:0); DG(14:1(9Z)/20:4(5Z,8Z,11Z,14Z)/0:0); DG(14:1(9Z)/20:4(8Z,11Z,14Z,17Z)/0:0); DG(14:1(9Z)/20:5(5Z,8Z,11Z,14Z,17Z)/0:0); DG(14:1(9Z)/22:0/0:0); DG(14:1(9Z)/22:1(13Z)/0:0); DG(14:1(9Z)/22:2(13Z,16Z)/0:0); DG(14:1(9Z)/22:4(7Z,10Z,13Z,16Z)/0:0); DG(14:1(9Z)/22:5(4Z,7Z,10Z,13Z,16Z)/0:0); DG(14:1(9Z)/22:5(7Z,10Z,13Z,16Z,19Z)/0:0); DG(14:1(9Z)/22:6(4Z,7Z,10Z,13Z,16Z,19Z)/0:0); DG(14:1(9Z)/24:0/0:0); DG(14:1(9Z)/24:1(15Z)/0:0); DG(15:0/14:0/0:0); DG(15:0/14:1(9Z)/0:0); DG(15:0/15:0/0:0); DG(15:0/16:0/0:0); DG(15:0/16:1(9Z)/0:0); DG(15:0/18:0/0:0); DG(15:0/18:1(11Z)/0:0); DG(15:0/18:1(9Z)/0:0); DG(15:0/18:2(9Z,12Z)/0:0); DG(15:0/18:3(6Z,9Z,12Z)/0:0); DG(15:0/18:3(9Z,12Z,15Z)/0:0); DG(15:0/18:4(6Z,9Z,12Z,15Z)/0:0); DG(15:0/20:0/0:0); DG(15:0/20:1(11Z)/0:0); DG(15:0/20:2(11Z,14Z)/0:0); DG(15:0/20:3(5Z,8Z,11Z)/0:0); DG(15:0/20:3(8Z,11Z,14Z)/0:0); DG(15:0/20:4(5Z,8Z,11Z,14Z)/0:0); DG(15:0/20:4(8Z,11Z,14Z,17Z)/0:0); DG(15:0/20:5(5Z,8Z,11Z,14Z,17Z)/0:0); DG(15:0/22:0/0:0); DG(15:0/22:1(13Z)/0:0); DG(15:0/22:2(13Z,16Z)/0:0); DG(15:0/22:4(7Z,10Z,13Z,16Z)/0:0); DG(15:0/22:5(4Z,7Z,10Z,13Z,16Z)/0:0); DG(15:0/22:5(7Z,10Z,13Z,16Z,19Z)/0:0); DG(15:0/22:6(4Z,7Z,10Z,13Z,16Z,19Z)/0:0); DG(15:0/24:0/0:0); DG(15:0/24:1(15Z)/0:0); DG(16:0/14:0/0:0); DG(16:0/14:1(9Z)/0:0); DG(16:0/15:0/0:0); DG(16:0/16:0/0:0); DG(16:0/16:1(9Z)/0:0); DG(16:0/18:0/0:0); DG(16:0/18:1(11Z)/0:0); DG(16:0/18:1(9Z)/0:0); DG(16:0/18:2(9Z,12Z)/0:0); DG(16:0/18:3(6Z,9Z,12Z)/0:0); DG(16:0/18:3(9Z,12Z,15Z)/0:0); DG(16:0/18:4(6Z,9Z,12Z,15Z)/0:0); DG(16:0/20:0/0:0); DG(16:0/20:1(11Z)/0:0); DG(16:0/20:2(11Z,14Z)/0:0); DG(16:0/20:3(5Z,8Z,11Z)/0:0); DG(16:0/20:3(8Z,11Z,14Z)/0:0); DG(16:0/20:4(5Z,8Z,11Z,14Z)/0:0); DG(16:0/20:4(8Z,11Z,14Z,17Z)/0:0); DG(16:0/20:5(5Z,8Z,11Z,14Z,17Z)/0:0); DG(16:0/22:0/0:0); DG(16:0/22:1(13Z)/0:0); DG(16:0/22:2(13Z,16Z)/0:0); DG(16:0/22:4(7Z,10Z,13Z,16Z)/0:0); DG(16:0/22:5(4Z,7Z,10Z,13Z,16Z)/0:0); DG(16:0/22:5(7Z,10Z,13Z,16Z,19Z)/0:0); DG(16:0/22:6(4Z,7Z,10Z,13Z,16Z,19Z)/0:0); DG(16:0/24:0/0:0); DG(16:0/24:1(15Z)/0:0); DG(16:1(9Z)/14:0/0:0); DG(16:1(9Z)/14:1(9Z)/0:0); DG(16:1(9Z)/15:0/0:0); DG(16:1(9Z)/16:0/0:0); DG(16:1(9Z)/16:1(9Z)/0:0); DG(16:1(9Z)/18:0/0:0); DG(16:1(9Z)/18:1(11Z)/0:0); DG(16:1(9Z)/18:1(9Z)/0:0); DG(16:1(9Z)/18:2(9Z,12Z)/0:0); DG(16:1(9Z)/18:3(6Z,9Z,12Z)/0:0); DG(16:1(9Z)/18:3(9Z,12Z,15Z)/0:0); DG(16:1(9Z)/18:4(6Z,9Z,12Z,15Z)/0:0); DG(16:1(9Z)/20:0/0:0); DG(16:1(9Z)/20:1(11Z)/0:0); DG(16:1(9Z)/20:2(11Z,14Z)/0:0); DG(16:1(9Z)/20:3(5Z,8Z,11Z)/0:0); DG(16:1(9Z)/20:3(8Z,11Z,14Z)/0:0); DG(16:1(9Z)/20:4(5Z,8Z,11Z,14Z)/0:0); DG(16:1(9Z)/20:4(8Z,11Z,14Z,17Z)/0:0); DG(16:1(9Z)/20:5(5Z,8Z,11Z,14Z,17Z)/0:0); DG(16:1(9Z)/22:0/0:0); DG(16:1(9Z)/22:1(13Z)/0:0); DG(16:1(9Z)/22:2(13Z,16Z)/0:0); DG(16:1(9Z)/22:4(7Z,10Z,13Z,16Z)/0:0); DG(16:1(9Z)/22:5(4Z,7Z,10Z,13Z,16Z)/0:0); DG(16:1(9Z)/22:5(7Z,10Z,13Z,16Z,19Z)/0:0); DG(16:1(9Z)/22:6(4Z,7Z,10Z,13Z,16Z,19Z)/0:0); DG(16:1(9Z)/24:0/0:0); DG(16:1(9Z)/24:1(15Z)/0:0); DG(18:0/14:0/0:0); DG(18:0/14:1(9Z)/0:0); DG(18:0/15:0/0:0); DG(18:0/16:0/0:0); DG(18:0/16:1(9Z)/0:0); DG(18:0/18:0/0:0); DG(18:0/18:1(11Z)/0:0); DG(18:0/18:1(9Z)/0:0); DG(18:0/18:2(9Z,12Z)/0:0); DG(18:0/18:3(6Z,9Z,12Z)/0:0); DG(18:0/18:3(9Z,12Z,15Z)/0:0); DG(18:0/18:4(6Z,9Z,12Z,15Z)/0:0); DG(18:0/20:0/0:0); DG(18:0/20:1(11Z)/0:0); DG(18:0/20:2(11Z,14Z)/0:0); DG(18:0/20:3(5Z,8Z,11Z)/0:0); DG(18:0/20:3(8Z,11Z,14Z)/0:0); DG(18:0/20:4(5Z,8Z,11Z,14Z)/0:0); DG(18:0/20:4(8Z,11Z,14Z,17Z)/0:0); DG(18:0/20:5(5Z,8Z,11Z,14Z,17Z)/0:0); DG(18:0/22:0/0:0); DG(18:0/22:1(13Z)/0:0); DG(18:0/22:2(13Z,16Z)/0:0); DG(18:0/22:4(7Z,10Z,13Z,16Z)/0:0); DG(18:0/22:5(4Z,7Z,10Z,13Z,16Z)/0:0); DG(18:0/22:5(7Z,10Z,13Z,16Z,19Z)/0:0); DG(18:0/22:6(4Z,7Z,10Z,13Z,16Z,19Z)/0:0); DG(18:0/24:0/0:0); DG(18:0/24:1(15Z)/0:0); DG(18:1(11Z)/14:0/0:0); DG(18:1(11Z)/14:1(9Z)/0:0); DG(18:1(11Z)/15:0/0:0); DG(18:1(11Z)/16:0/0:0); DG(18:1(11Z)/16:1(9Z)/0:0); DG(18:1(11Z)/18:0/0:0); DG(18:1(11Z)/18:1(11Z)/0:0); DG(18:1(11Z)/18:1(9Z)/0:0); DG(18:1(11Z)/18:2(9Z,12Z)/0:0); DG(18:1(11Z)/18:3(6Z,9Z,12Z)/0:0); DG(18:1(11Z)/18:3(9Z,12Z,15Z)/0:0); DG(18:1(11Z)/18:4(6Z,9Z,12Z,15Z)/0:0); DG(18:1(11Z)/20:0/0:0); DG(18:1(11Z)/20:1(11Z)/0:0); DG(18:1(11Z)/20:2(11Z,14Z)/0:0); DG(18:1(11Z)/20:3(5Z,8Z,11Z)/0:0); DG(18:1(11Z)/20:3(8Z,11Z,14Z)/0:0); DG(18:1(11Z)/20:4(5Z,8Z,11Z,14Z)/0:0); DG(18:1(11Z)/20:4(8Z,11Z,14Z,17Z)/0:0); DG(18:1(11Z)/20:5(5Z,8Z,11Z,14Z,17Z)/0:0); DG(18:1(11Z)/22:0/0:0); DG(18:1(11Z)/22:1(13Z)/0:0); DG(18:1(11Z)/22:2(13Z,16Z)/0:0); DG(18:1(11Z)/22:4(7Z,10Z,13Z,16Z)/0:0); DG(18:1(11Z)/22:5(4Z,7Z,10Z,13Z,16Z)/0:0); DG(18:1(11Z)/22:5(7Z,10Z,13Z,16Z,19Z)/0:0); DG(18:1(11Z)/22:6(4Z,7Z,10Z,13Z,16Z,19Z)/0:0); DG(18:1(11Z)/24:0/0:0); DG(18:1(11Z)/24:1(15Z)/0:0); DG(18:1(9Z)/14:0/0:0); DG(18:1(9Z)/14:1(9Z)/0:0); DG(18:1(9Z)/15:0/0:0); DG(18:1(9Z)/16:0/0:0); DG(18:1(9Z)/16:1(9Z)/0:0); DG(18:1(9Z)/18:0/0:0); DG(18:1(9Z)/18:1(11Z)/0:0); DG(18:1(9Z)/18:1(9Z)/0:0); DG(18:1(9Z)/18:2(9Z,12Z)/0:0); DG(18:1(9Z)/18:3(6Z,9Z,12Z)/0:0); DG(18:1(9Z)/18:3(9Z,12Z,15Z)/0:0); DG(18:1(9Z)/18:4(6Z,9Z,12Z,15Z)/0:0); DG(18:1(9Z)/20:0/0:0); DG(18:1(9Z)/20:1(11Z)/0:0); DG(18:1(9Z)/20:2(11Z,14Z)/0:0); DG(18:1(9Z)/20:3(5Z,8Z,11Z)/0:0); DG(18:1(9Z)/20:3(8Z,11Z,14Z)/0:0); DG(18:1(9Z)/20:4(5Z,8Z,11Z,14Z)/0:0); DG(18:1(9Z)/20:4(8Z,11Z,14Z,17Z)/0:0); DG(18:1(9Z)/20:5(5Z,8Z,11Z,14Z,17Z)/0:0); DG(18:1(9Z)/22:0/0:0); DG(18:1(9Z)/22:1(13Z)/0:0); DG(18:1(9Z)/22:2(13Z,16Z)/0:0); DG(18:1(9Z)/22:4(7Z,10Z,13Z,16Z)/0:0); DG(18:1(9Z)/22:5(4Z,7Z,10Z,13Z,16Z)/0:0); DG(18:1(9Z)/22:5(7Z,10Z,13Z,16Z,19Z)/0:0); DG(18:1(9Z)/22:6(4Z,7Z,10Z,13Z,16Z,19Z)/0:0); DG(18:1(9Z)/24:0/0:0); DG(18:1(9Z)/24:1(15Z)/0:0); DG(18:2(9Z,12Z)/14:0/0:0); DG(18:2(9Z,12Z)/14:1(9Z)/0:0); DG(18:2(9Z,12Z)/15:0/0:0); DG(18:2(9Z,12Z)/16:0/0:0); DG(18:2(9Z,12Z)/16:1(9Z)/0:0); DG(18:2(9Z,12Z)/18:0/0:0); DG(18:2(9Z,12Z)/18:1(11Z)/0:0); DG(18:2(9Z,12Z)/18:1(9Z)/0:0); DG(18:2(9Z,12Z)/18:2(9Z,12Z)/0:0); DG(18:2(9Z,12Z)/18:3(6Z,9Z,12Z)/0:0); DG(18:2(9Z,12Z)/18:3(9Z,12Z,15Z)/0:0); DG(18:2(9Z,12Z)/18:4(6Z,9Z,12Z,15Z)/0:0); DG(18:2(9Z,12Z)/20:0/0:0); DG(18:2(9Z,12Z)/20:1(11Z)/0:0); DG(18:2(9Z,12Z)/20:2(11Z,14Z)/0:0); DG(18:2(9Z,12Z)/20:3(5Z,8Z,11Z)/0:0); DG(18:2(9Z,12Z)/20:3(8Z,11Z,14Z)/0:0); DG(18:2(9Z,12Z)/20:4(5Z,8Z,11Z,14Z)/0:0); DG(18:2(9Z,12Z)/20:4(8Z,11Z,14Z,17Z)/0:0); DG(18:2(9Z,12Z)/20:5(5Z,8Z,11Z,14Z,17Z)/0:0); DG(18:2(9Z,12Z)/22:0/0:0); DG(18:2(9Z,12Z)/22:1(13Z)/0:0); DG(18:2(9Z,12Z)/22:2(13Z,16Z)/0:0); DG(18:2(9Z,12Z)/22:4(7Z,10Z,13Z,16Z)/0:0); DG(18:2(9Z,12Z)/22:5(4Z,7Z,10Z,13Z,16Z)/0:0); DG(18:2(9Z,12Z)/22:5(7Z,10Z,13Z,16Z,19Z)/0:0); DG(18:2(9Z,12Z)/22:6(4Z,7Z,10Z,13Z,16Z,19Z)/0:0); DG(18:2(9Z,12Z)/24:0/0:0); DG(18:2(9Z,12Z)/24:1(15Z)/0:0); DG(18:3(6Z,9Z,12Z)/14:0/0:0); DG(18:3(6Z,9Z,12Z)/14:1(9Z)/0:0); DG(18:3(6Z,9Z,12Z)/15:0/0:0); DG(18:3(6Z,9Z,12Z)/16:0/0:0); DG(18:3(6Z,9Z,12Z)/16:1(9Z)/0:0); DG(18:3(6Z,9Z,12Z)/18:0/0:0); DG(18:3(6Z,9Z,12Z)/18:1(11Z)/0:0); DG(18:3(6Z,9Z,12Z)/18:1(9Z)/0:0); DG(18:3(6Z,9Z,12Z)/18:2(9Z,12Z)/0:0); DG(18:3(6Z,9Z,12Z)/18:3(6Z,9Z,12Z)/0:0); DG(18:3(6Z,9Z,12Z)/18:3(9Z,12Z,15Z)/0:0); DG(18:3(6Z,9Z,12Z)/18:4(6Z,9Z,12Z,15Z)/0:0); DG(18:3(6Z,9Z,12Z)/20:0/0:0); DG(18:3(6Z,9Z,12Z)/20:1(11Z)/0:0); DG(18:3(6Z,9Z,12Z)/20:2(11Z,14Z)/0:0); DG(18:3(6Z,9Z,12Z)/20:3(5Z,8Z,11Z)/0:0); DG(18:3(6Z,9Z,12Z)/20:3(8Z,11Z,14Z)/0:0); DG(18:3(6Z,9Z,12Z)/20:4(5Z,8Z,11Z,14Z)/0:0); DG(18:3(6Z,9Z,12Z)/20:4(8Z,11Z,14Z,17Z)/0:0); DG(18:3(6Z,9Z,12Z)/20:5(5Z,8Z,11Z,14Z,17Z)/0:0); DG(18:3(6Z,9Z,12Z)/22:0/0:0); DG(18:3(6Z,9Z,12Z)/22:1(13Z)/0:0); DG(18:3(6Z,9Z,12Z)/22:2(13Z,16Z)/0:0); DG(18:3(6Z,9Z,12Z)/22:4(7Z,10Z,13Z,16Z)/0:0); DG(18:3(6Z,9Z,12Z)/22:5(4Z,7Z,10Z,13Z,16Z)/0:0); DG(18:3(6Z,9Z,12Z)/22:5(7Z,10Z,13Z,16Z,19Z)/0:0); DG(18:3(6Z,9Z,12Z)/22:6(4Z,7Z,10Z,13Z,16Z,19Z)/0:0); DG(18:3(6Z,9Z,12Z)/24:0/0:0); DG(18:3(6Z,9Z,12Z)/24:1(15Z)/0:0); DG(18:3(9Z,12Z,15Z)/14:0/0:0); DG(18:3(9Z,12Z,15Z)/14:1(9Z)/0:0); DG(18:3(9Z,12Z,15Z)/15:0/0:0); DG(18:3(9Z,12Z,15Z)/16:0/0:0); DG(18:3(9Z,12Z,15Z)/16:1(9Z)/0:0); DG(18:3(9Z,12Z,15Z)/18:0/0:0); DG(18:3(9Z,12Z,15Z)/18:1(11Z)/0:0); DG(18:3(9Z,12Z,15Z)/18:1(9Z)/0:0); DG(18:3(9Z,12Z,15Z)/18:2(9Z,12Z)/0:0); DG(18:3(9Z,12Z,15Z)/18:3(6Z,9Z,12Z)/0:0); DG(18:3(9Z,12Z,15Z)/18:3(9Z,12Z,15Z)/0:0); DG(18:3(9Z,12Z,15Z)/18:4(6Z,9Z,12Z,15Z)/0:0); DG(18:3(9Z,12Z,15Z)/20:0/0:0); DG(18:3(9Z,12Z,15Z)/20:1(11Z)/0:0); DG(18:3(9Z,12Z,15Z)/20:2(11Z,14Z)/0:0); DG(18:3(9Z,12Z,15Z)/20:3(5Z,8Z,11Z)/0:0); DG(18:3(9Z,12Z,15Z)/20:3(8Z,11Z,14Z)/0:0); DG(18:3(9Z,12Z,15Z)/20:4(5Z,8Z,11Z,14Z)/0:0); DG(18:3(9Z,12Z,15Z)/20:4(8Z,11Z,14Z,17Z)/0:0); DG(18:3(9Z,12Z,15Z)/20:5(5Z,8Z,11Z,14Z,17Z)/0:0); DG(18:3(9Z,12Z,15Z)/22:0/0:0); DG(18:3(9Z,12Z,15Z)/22:1(13Z)/0:0); DG(18:3(9Z,12Z,15Z)/22:2(13Z,16Z)/0:0); DG(18:3(9Z,12Z,15Z)/22:4(7Z,10Z,13Z,16Z)/0:0); DG(18:3(9Z,12Z,15Z)/22:5(4Z,7Z,10Z,13Z,16Z)/0:0); DG(18:3(9Z,12Z,15Z)/22:5(7Z,10Z,13Z,16Z,19Z)/0:0); DG(18:3(9Z,12Z,15Z)/22:6(4Z,7Z,10Z,13Z,16Z,19Z)/0:0); DG(18:3(9Z,12Z,15Z)/24:0/0:0); DG(18:3(9Z,12Z,15Z)/24:1(15Z)/0:0); DG(18:4(6Z,9Z,12Z,15Z)/14:0/0:0); DG(18:4(6Z,9Z,12Z,15Z)/14:1(9Z)/0:0); DG(18:4(6Z,9Z,12Z,15Z)/15:0/0:0); DG(18:4(6Z,9Z,12Z,15Z)/16:0/0:0); DG(18:4(6Z,9Z,12Z,15Z)/16:1(9Z)/0:0); DG(18:4(6Z,9Z,12Z,15Z)/18:0/0:0); DG(18:4(6Z,9Z,12Z,15Z)/18:1(11Z)/0:0); DG(18:4(6Z,9Z,12Z,15Z)/18:1(9Z)/0:0); DG(18:4(6Z,9Z,12Z,15Z)/18:2(9Z,12Z)/0:0); DG(18:4(6Z,9Z,12Z,15Z)/18:3(6Z,9Z,12Z)/0:0); DG(18:4(6Z,9Z,12Z,15Z)/18:3(9Z,12Z,15Z)/0:0); DG(18:4(6Z,9Z,12Z,15Z)/18:4(6Z,9Z,12Z,15Z)/0:0); DG(18:4(6Z,9Z,12Z,15Z)/20:0/0:0); DG(18:4(6Z,9Z,12Z,15Z)/20:1(11Z)/0:0); DG(18:4(6Z,9Z,12Z,15Z)/20:2(11Z,14Z)/0:0); DG(18:4(6Z,9Z,12Z,15Z)/20:3(5Z,8Z,11Z)/0:0); DG(18:4(6Z,9Z,12Z,15Z)/20:3(8Z,11Z,14Z)/0:0); DG(18:4(6Z,9Z,12Z,15Z)/20:4(5Z,8Z,11Z,14Z)/0:0); DG(18:4(6Z,9Z,12Z,15Z)/20:4(8Z,11Z,14Z,17Z)/0:0); DG(18:4(6Z,9Z,12Z,15Z)/20:5(5Z,8Z,11Z,14Z,17Z)/0:0); DG(18:4(6Z,9Z,12Z,15Z)/22:0/0:0); DG(18:4(6Z,9Z,12Z,15Z)/22:1(13Z)/0:0); DG(18:4(6Z,9Z,12Z,15Z)/22:2(13Z,16Z)/0:0); DG(18:4(6Z,9Z,12Z,15Z)/22:4(7Z,10Z,13Z,16Z)/0:0); DG(18:4(6Z,9Z,12Z,15Z)/22:5(4Z,7Z,10Z,13Z,16Z)/0:0); DG(18:4(6Z,9Z,12Z,15Z)/22:5(7Z,10Z,13Z,16Z,19Z)/0:0); DG(18:4(6Z,9Z,12Z,15Z)/22:6(4Z,7Z,10Z,13Z,16Z,19Z)/0:0); DG(18:4(6Z,9Z,12Z,15Z)/24:0/0:0); DG(18:4(6Z,9Z,12Z,15Z)/24:1(15Z)/0:0); DG(20:0/14:0/0:0); DG(20:0/14:1(9Z)/0:0); DG(20:0/15:0/0:0); DG(20:0/16:0/0:0); DG(20:0/16:1(9Z)/0:0); DG(20:0/18:0/0:0); DG(20:0/18:1(11Z)/0:0); DG(20:0/18:1(9Z)/0:0); DG(20:0/18:2(9Z,12Z)/0:0); DG(20:0/18:3(6Z,9Z,12Z)/0:0); DG(20:0/18:3(9Z,12Z,15Z)/0:0); DG(20:0/18:4(6Z,9Z,12Z,15Z)/0:0); DG(20:0/20:0/0:0); DG(20:0/20:1(11Z)/0:0); DG(20:0/20:2(11Z,14Z)/0:0); DG(20:0/20:3(5Z,8Z,11Z)/0:0); DG(20:0/20:3(8Z,11Z,14Z)/0:0); DG(20:0/20:4(5Z,8Z,11Z,14Z)/0:0); DG(20:0/20:4(8Z,11Z,14Z,17Z)/0:0); DG(20:0/20:5(5Z,8Z,11Z,14Z,17Z)/0:0); DG(20:0/22:0/0:0); DG(20:0/22:1(13Z)/0:0); DG(20:0/22:2(13Z,16Z)/0:0); DG(20:0/22:4(7Z,10Z,13Z,16Z)/0:0); DG(20:0/22:5(4Z,7Z,10Z,13Z,16Z)/0:0); DG(20:0/22:5(7Z,10Z,13Z,16Z,19Z)/0:0); DG(20:0/22:6(4Z,7Z,10Z,13Z,16Z,19Z)/0:0); DG(20:0/24:0/0:0); DG(20:0/24:1(15Z)/0:0); DG(20:1(11Z)/14:0/0:0); DG(20:1(11Z)/14:1(9Z)/0:0); DG(20:1(11Z)/15:0/0:0); DG(20:1(11Z)/16:0/0:0); DG(20:1(11Z)/16:1(9Z)/0:0); DG(20:1(11Z)/18:0/0:0); DG(20:1(11Z)/18:1(11Z)/0:0); DG(20:1(11Z)/18:1(9Z)/0:0); DG(20:1(11Z)/18:2(9Z,12Z)/0:0); DG(20:1(11Z)/18:3(6Z,9Z,12Z)/0:0); DG(20:1(11Z)/18:3(9Z,12Z,15Z)/0:0); DG(20:1(11Z)/18:4(6Z,9Z,12Z,15Z)/0:0); DG(20:1(11Z)/20:0/0:0); DG(20:1(11Z)/20:1(11Z)/0:0); DG(20:1(11Z)/20:2(11Z,14Z)/0:0); DG(20:1(11Z)/20:3(5Z,8Z,11Z)/0:0); DG(20:1(11Z)/20:3(8Z,11Z,14Z)/0:0); DG(20:1(11Z)/20:4(5Z,8Z,11Z,14Z)/0:0); DG(20:1(11Z)/20:4(8Z,11Z,14Z,17Z)/0:0); DG(20:1(11Z)/20:5(5Z,8Z,11Z,14Z,17Z)/0:0); DG(20:1(11Z)/22:0/0:0); DG(20:1(11Z)/22:1(13Z)/0:0); DG(20:1(11Z)/22:2(13Z,16Z)/0:0); DG(20:1(11Z)/22:4(7Z,10Z,13Z,16Z)/0:0); DG(20:1(11Z)/22:5(4Z,7Z,10Z,13Z,16Z)/0:0); DG(20:1(11Z)/22:5(7Z,10Z,13Z,16Z,19Z)/0:0); DG(20:1(11Z)/22:6(4Z,7Z,10Z,13Z,16Z,19Z)/0:0); DG(20:1(11Z)/24:0/0:0); DG(20:1(11Z)/24:1(15Z)/0:0); DG(20:2(11Z,14Z)/14:0/0:0); DG(20:2(11Z,14Z)/14:1(9Z)/0:0); DG(20:2(11Z,14Z)/15:0/0:0); DG(20:2(11Z,14Z)/16:0/0:0); DG(20:2(11Z,14Z)/16:1(9Z)/0:0); DG(20:2(11Z,14Z)/18:0/0:0); DG(20:2(11Z,14Z)/18:1(11Z)/0:0); DG(20:2(11Z,14Z)/18:1(9Z)/0:0); DG(20:2(11Z,14Z)/18:2(9Z,12Z)/0:0); DG(20:2(11Z,14Z)/18:3(6Z,9Z,12Z)/0:0); DG(20:2(11Z,14Z)/18:3(9Z,12Z,15Z)/0:0); DG(20:2(11Z,14Z)/18:4(6Z,9Z,12Z,15Z)/0:0); DG(20:2(11Z,14Z)/20:0/0:0); DG(20:2(11Z,14Z)/20:1(11Z)/0:0); DG(20:2(11Z,14Z)/20:2(11Z,14Z)/0:0); DG(20:2(11Z,14Z)/20:3(5Z,8Z,11Z)/0:0); DG(20:2(11Z,14Z)/20:3(8Z,11Z,14Z)/0:0); DG(20:2(11Z,14Z)/20:4(5Z,8Z,11Z,14Z)/0:0); DG(20:2(11Z,14Z)/20:4(8Z,11Z,14Z,17Z)/0:0); DG(20:2(11Z,14Z)/20:5(5Z,8Z,11Z,14Z,17Z)/0:0); DG(20:2(11Z,14Z)/22:0/0:0); DG(20:2(11Z,14Z)/22:1(13Z)/0:0); DG(20:2(11Z,14Z)/22:2(13Z,16Z)/0:0); DG(20:2(11Z,14Z)/22:4(7Z,10Z,13Z,16Z)/0:0); DG(20:2(11Z,14Z)/22:5(4Z,7Z,10Z,13Z,16Z)/0:0); DG(20:2(11Z,14Z)/22:5(7Z,10Z,13Z,16Z,19Z)/0:0); DG(20:2(11Z,14Z)/22:6(4Z,7Z,10Z,13Z,16Z,19Z)/0:0); DG(20:2(11Z,14Z)/24:0/0:0); DG(20:2(11Z,14Z)/24:1(15Z)/0:0); DG(20:3(5Z,8Z,11Z)/14:0/0:0); DG(20:3(5Z,8Z,11Z)/14:1(9Z)/0:0); DG(20:3(5Z,8Z,11Z)/15:0/0:0); DG(20:3(5Z,8Z,11Z)/16:0/0:0); DG(20:3(5Z,8Z,11Z)/16:1(9Z)/0:0); DG(20:3(5Z,8Z,11Z)/18:0/0:0); DG(20:3(5Z,8Z,11Z)/18:1(11Z)/0:0); DG(20:3(5Z,8Z,11Z)/18:1(9Z)/0:0); DG(20:3(5Z,8Z,11Z)/18:2(9Z,12Z)/0:0); DG(20:3(5Z,8Z,11Z)/18:3(6Z,9Z,12Z)/0:0); DG(20:3(5Z,8Z,11Z)/18:3(9Z,12Z,15Z)/0:0); DG(20:3(5Z,8Z,11Z)/18:4(6Z,9Z,12Z,15Z)/0:0); DG(20:3(5Z,8Z,11Z)/20:0/0:0); DG(20:3(5Z,8Z,11Z)/20:1(11Z)/0:0); DG(20:3(5Z,8Z,11Z)/20:2(11Z,14Z)/0:0); DG(20:3(5Z,8Z,11Z)/20:3(5Z,8Z,11Z)/0:0); DG(20:3(5Z,8Z,11Z)/20:3(8Z,11Z,14Z)/0:0); DG(20:3(5Z,8Z,11Z)/20:4(5Z,8Z,11Z,14Z)/0:0); DG(20:3(5Z,8Z,11Z)/20:4(8Z,11Z,14Z,17Z)/0:0); DG(20:3(5Z,8Z,11Z)/20:5(5Z,8Z,11Z,14Z,17Z)/0:0); DG(20:3(5Z,8Z,11Z)/22:0/0:0); DG(20:3(5Z,8Z,11Z)/22:1(13Z)/0:0); DG(20:3(5Z,8Z,11Z)/22:2(13Z,16Z)/0:0); DG(20:3(5Z,8Z,11Z)/22:4(7Z,10Z,13Z,16Z)/0:0); DG(20:3(5Z,8Z,11Z)/22:5(4Z,7Z,10Z,13Z,16Z)/0:0); DG(20:3(5Z,8Z,11Z)/22:5(7Z,10Z,13Z,16Z,19Z)/0:0); DG(20:3(5Z,8Z,11Z)/22:6(4Z,7Z,10Z,13Z,16Z,19Z)/0:0); DG(20:3(5Z,8Z,11Z)/24:0/0:0); DG(20:3(5Z,8Z,11Z)/24:1(15Z)/0:0); DG(20:3(8Z,11Z,14Z)/14:0/0:0); DG(20:3(8Z,11Z,14Z)/14:1(9Z)/0:0); DG(20:3(8Z,11Z,14Z)/15:0/0:0); DG(20:3(8Z,11Z,14Z)/16:0/0:0); DG(20:3(8Z,11Z,14Z)/16:1(9Z)/0:0); DG(20:3(8Z,11Z,14Z)/18:0/0:0); DG(20:3(8Z,11Z,14Z)/18:1(11Z)/0:0); DG(20:3(8Z,11Z,14Z)/18:1(9Z)/0:0); DG(20:3(8Z,11Z,14Z)/18:2(9Z,12Z)/0:0); DG(20:3(8Z,11Z,14Z)/18:3(6Z,9Z,12Z)/0:0); DG(20:3(8Z,11Z,14Z)/18:3(9Z,12Z,15Z)/0:0); DG(20:3(8Z,11Z,14Z)/18:4(6Z,9Z,12Z,15Z)/0:0); DG(20:3(8Z,11Z,14Z)/20:0/0:0); DG(20:3(8Z,11Z,14Z)/20:1(11Z)/0:0); DG(20:3(8Z,11Z,14Z)/20:2(11Z,14Z)/0:0); DG(20:3(8Z,11Z,14Z)/20:3(5Z,8Z,11Z)/0:0); DG(20:3(8Z,11Z,14Z)/20:3(8Z,11Z,14Z)/0:0); DG(20:3(8Z,11Z,14Z)/20:4(5Z,8Z,11Z,14Z)/0:0); DG(20:3(8Z,11Z,14Z)/20:4(8Z,11Z,14Z,17Z)/0:0); DG(20:3(8Z,11Z,14Z)/20:5(5Z,8Z,11Z,14Z,17Z)/0:0); DG(20:3(8Z,11Z,14Z)/22:0/0:0); DG(20:3(8Z,11Z,14Z)/22:1(13Z)/0:0); DG(20:3(8Z,11Z,14Z)/22:2(13Z,16Z)/0:0); DG(20:3(8Z,11Z,14Z)/22:4(7Z,10Z,13Z,16Z)/0:0); DG(20:3(8Z,11Z,14Z)/22:5(4Z,7Z,10Z,13Z,16Z)/0:0); DG(20:3(8Z,11Z,14Z)/22:5(7Z,10Z,13Z,16Z,19Z)/0:0); DG(20:3(8Z,11Z,14Z)/22:6(4Z,7Z,10Z,13Z,16Z,19Z)/0:0); DG(20:3(8Z,11Z,14Z)/24:0/0:0); DG(20:3(8Z,11Z,14Z)/24:1(15Z)/0:0); DG(20:4(5Z,8Z,11Z,14Z)/14:0/0:0); DG(20:4(5Z,8Z,11Z,14Z)/14:1(9Z)/0:0); DG(20:4(5Z,8Z,11Z,14Z)/15:0/0:0); DG(20:4(5Z,8Z,11Z,14Z)/16:0/0:0); DG(20:4(5Z,8Z,11Z,14Z)/16:1(9Z)/0:0); DG(20:4(5Z,8Z,11Z,14Z)/18:0/0:0); DG(20:4(5Z,8Z,11Z,14Z)/18:1(11Z)/0:0); DG(20:4(5Z,8Z,11Z,14Z)/18:1(9Z)/0:0); DG(20:4(5Z,8Z,11Z,14Z)/18:2(9Z,12Z)/0:0); DG(20:4(5Z,8Z,11Z,14Z)/18:3(6Z,9Z,12Z)/0:0); DG(20:4(5Z,8Z,11Z,14Z)/18:3(9Z,12Z,15Z)/0:0); DG(20:4(5Z,8Z,11Z,14Z)/18:4(6Z,9Z,12Z,15Z)/0:0); DG(20:4(5Z,8Z,11Z,14Z)/20:0/0:0); DG(20:4(5Z,8Z,11Z,14Z)/20:1(11Z)/0:0); DG(20:4(5Z,8Z,11Z,14Z)/20:2(11Z,14Z)/0:0); DG(20:4(5Z,8Z,11Z,14Z)/20:3(5Z,8Z,11Z)/0:0); DG(20:4(5Z,8Z,11Z,14Z)/20:3(8Z,11Z,14Z)/0:0); DG(20:4(5Z,8Z,11Z,14Z)/20:4(5Z,8Z,11Z,14Z)/0:0); DG(20:4(5Z,8Z,11Z,14Z)/20:4(8Z,11Z,14Z,17Z)/0:0); DG(20:4(5Z,8Z,11Z,14Z)/20:5(5Z,8Z,11Z,14Z,17Z)/0:0); DG(20:4(5Z,8Z,11Z,14Z)/22:0/0:0); DG(20:4(5Z,8Z,11Z,14Z)/22:1(13Z)/0:0); DG(20:4(5Z,8Z,11Z,14Z)/22:2(13Z,16Z)/0:0); DG(20:4(5Z,8Z,11Z,14Z)/22:4(7Z,10Z,13Z,16Z)/0:0); DG(20:4(5Z,8Z,11Z,14Z)/22:5(4Z,7Z,10Z,13Z,16Z)/0:0); DG(20:4(5Z,8Z,11Z,14Z)/22:5(7Z,10Z,13Z,16Z,19Z)/0:0); DG(20:4(5Z,8Z,11Z,14Z)/22:6(4Z,7Z,10Z,13Z,16Z,19Z)/0:0); DG(20:4(5Z,8Z,11Z,14Z)/24:0/0:0); DG(20:4(5Z,8Z,11Z,14Z)/24:1(15Z)/0:0); DG(20:4(8Z,11Z,14Z,17Z)/14:0/0:0); DG(20:4(8Z,11Z,14Z,17Z)/14:1(9Z)/0:0); DG(20:4(8Z,11Z,14Z,17Z)/15:0/0:0); DG(20:4(8Z,11Z,14Z,17Z)/16:0/0:0); DG(20:4(8Z,11Z,14Z,17Z)/16:1(9Z)/0:0); DG(20:4(8Z,11Z,14Z,17Z)/18:0/0:0); DG(20:4(8Z,11Z,14Z,17Z)/18:1(11Z)/0:0); DG(20:4(8Z,11Z,14Z,17Z)/18:1(9Z)/0:0); DG(20:4(8Z,11Z,14Z,17Z)/18:2(9Z,12Z)/0:0); DG(20:4(8Z,11Z,14Z,17Z)/18:3(6Z,9Z,12Z)/0:0); DG(20:4(8Z,11Z,14Z,17Z)/18:3(9Z,12Z,15Z)/0:0); DG(20:4(8Z,11Z,14Z,17Z)/18:4(6Z,9Z,12Z,15Z)/0:0); DG(20:4(8Z,11Z,14Z,17Z)/20:0/0:0); DG(20:4(8Z,11Z,14Z,17Z)/20:1(11Z)/0:0); DG(20:4(8Z,11Z,14Z,17Z)/20:2(11Z,14Z)/0:0); DG(20:4(8Z,11Z,14Z,17Z)/20:3(5Z,8Z,11Z)/0:0); DG(20:4(8Z,11Z,14Z,17Z)/20:3(8Z,11Z,14Z)/0:0); DG(20:4(8Z,11Z,14Z,17Z)/20:4(5Z,8Z,11Z,14Z)/0:0); DG(20:4(8Z,11Z,14Z,17Z)/20:4(8Z,11Z,14Z,17Z)/0:0); DG(20:4(8Z,11Z,14Z,17Z)/20:5(5Z,8Z,11Z,14Z,17Z)/0:0); DG(20:4(8Z,11Z,14Z,17Z)/22:0/0:0); DG(20:4(8Z,11Z,14Z,17Z)/22:1(13Z)/0:0); DG(20:4(8Z,11Z,14Z,17Z)/22:2(13Z,16Z)/0:0); DG(20:4(8Z,11Z,14Z,17Z)/22:4(7Z,10Z,13Z,16Z)/0:0); DG(20:4(8Z,11Z,14Z,17Z)/22:5(4Z,7Z,10Z,13Z,16Z)/0:0); DG(20:4(8Z,11Z,14Z,17Z)/22:5(7Z,10Z,13Z,16Z,19Z)/0:0); DG(20:4(8Z,11Z,14Z,17Z)/22:6(4Z,7Z,10Z,13Z,16Z,19Z)/0:0); DG(20:4(8Z,11Z,14Z,17Z)/24:0/0:0); DG(20:4(8Z,11Z,14Z,17Z)/24:1(15Z)/0:0); DG(20:5(5Z,8Z,11Z,14Z,17Z)/14:0/0:0); DG(20:5(5Z,8Z,11Z,14Z,17Z)/14:1(9Z)/0:0); DG(20:5(5Z,8Z,11Z,14Z,17Z)/15:0/0:0); DG(20:5(5Z,8Z,11Z,14Z,17Z)/16:0/0:0); DG(20:5(5Z,8Z,11Z,14Z,17Z)/16:1(9Z)/0:0); DG(20:5(5Z,8Z,11Z,14Z,17Z)/18:0/0:0); DG(20:5(5Z,8Z,11Z,14Z,17Z)/18:1(11Z)/0:0); DG(20:5(5Z,8Z,11Z,14Z,17Z)/18:1(9Z)/0:0); DG(20:5(5Z,8Z,11Z,14Z,17Z)/18:2(9Z,12Z)/0:0); DG(20:5(5Z,8Z,11Z,14Z,17Z)/18:3(6Z,9Z,12Z)/0:0); DG(20:5(5Z,8Z,11Z,14Z,17Z)/18:3(9Z,12Z,15Z)/0:0); DG(20:5(5Z,8Z,11Z,14Z,17Z)/18:4(6Z,9Z,12Z,15Z)/0:0); DG(20:5(5Z,8Z,11Z,14Z,17Z)/20:0/0:0); DG(20:5(5Z,8Z,11Z,14Z,17Z)/20:1(11Z)/0:0); DG(20:5(5Z,8Z,11Z,14Z,17Z)/20:2(11Z,14Z)/0:0); DG(20:5(5Z,8Z,11Z,14Z,17Z)/20:3(5Z,8Z,11Z)/0:0); DG(20:5(5Z,8Z,11Z,14Z,17Z)/20:3(8Z,11Z,14Z)/0:0); DG(20:5(5Z,8Z,11Z,14Z,17Z)/20:4(5Z,8Z,11Z,14Z)/0:0); DG(20:5(5Z,8Z,11Z,14Z,17Z)/20:4(8Z,11Z,14Z,17Z)/0:0); DG(20:5(5Z,8Z,11Z,14Z,17Z)/20:5(5Z,8Z,11Z,14Z,17Z)/0:0); DG(20:5(5Z,8Z,11Z,14Z,17Z)/22:0/0:0); DG(20:5(5Z,8Z,11Z,14Z,17Z)/22:1(13Z)/0:0); DG(20:5(5Z,8Z,11Z,14Z,17Z)/22:2(13Z,16Z)/0:0); DG(20:5(5Z,8Z,11Z,14Z,17Z)/22:4(7Z,10Z,13Z,16Z)/0:0); DG(20:5(5Z,8Z,11Z,14Z,17Z)/22:5(4Z,7Z,10Z,13Z,16Z)/0:0); DG(20:5(5Z,8Z,11Z,14Z,17Z)/22:5(7Z,10Z,13Z,16Z,19Z)/0:0); DG(20:5(5Z,8Z,11Z,14Z,17Z)/22:6(4Z,7Z,10Z,13Z,16Z,19Z)/0:0); DG(20:5(5Z,8Z,11Z,14Z,17Z)/24:0/0:0); DG(20:5(5Z,8Z,11Z,14Z,17Z)/24:1(15Z)/0:0); DG(22:0/14:0/0:0); DG(22:0/14:1(9Z)/0:0); DG(22:0/15:0/0:0); DG(22:0/16:0/0:0); DG(22:0/16:1(9Z)/0:0); DG(22:0/18:0/0:0); DG(22:0/18:1(11Z)/0:0); DG(22:0/18:1(9Z)/0:0); DG(22:0/18:2(9Z,12Z)/0:0); DG(22:0/18:3(6Z,9Z,12Z)/0:0); DG(22:0/18:3(9Z,12Z,15Z)/0:0); DG(22:0/18:4(6Z,9Z,12Z,15Z)/0:0); DG(22:0/20:0/0:0); DG(22:0/20:1(11Z)/0:0); DG(22:0/20:2(11Z,14Z)/0:0); DG(22:0/20:3(5Z,8Z,11Z)/0:0); DG(22:0/20:3(8Z,11Z,14Z)/0:0); DG(22:0/20:4(5Z,8Z,11Z,14Z)/0:0); DG(22:0/20:4(8Z,11Z,14Z,17Z)/0:0); DG(22:0/20:5(5Z,8Z,11Z,14Z,17Z)/0:0)